One subsystem of Lactobacillus rhamnosus strain 390_LRHA (Tjmoutinho/Lactobacillus), a genome-scale metabolic model of Lacticaseibacillus rhamnosus: 11 reactions and 7 genes.
The model file names no subsystems; reactions are grouped by the subsystem or pathway that their identifiers have in BiGG, VMH, KEGG or MetaCyc, so a group may be only a fragment of its pathway.

1. 5-methyltetrahydrofolate:NADP+ oxidoreductase, EC 1.5.1.20
   NADP + 5-Methyltetrahydrofolate ⇌ NADPH + H+ + 5-10-Methylenetetrahydrofolate  (cytosol)
   Genes: 47715__SBML_DOTjSBML_DOT__peg_._2753

2. 5,10-methylenetetrahydrofolate:NADP+ oxidoreductase, EC 1.5.1.5
   NADP + 5-10-Methylenetetrahydrofolate ⇌ NADPH + 5-10-Methenyltetrahydrofolate  (cytosol)
   Genes: 47715__SBML_DOTjSBML_DOT__peg_._233 and 47715__SBML_DOTjSBML_DOT__peg_._233

3. 5,10-Methenyltetrahydrofolate 5-hydrolase(decyclizing), EC 3.5.4.9
   H2O + 5-10-Methenyltetrahydrofolate ⇌ H+ + 10-Formyltetrahydrofolate  (cytosol)
   Genes: 47715__SBML_DOTjSBML_DOT__peg_._2679 or (47715__SBML_DOTjSBML_DOT__peg_._233 and 47715__SBML_DOTjSBML_DOT__peg_._233)

4. Formate:tetrahydrofolate ligase (ADP-forming), EC 6.3.4.3
   ATP + Formate + Tetrahydrofolate ⇌ ADP + Phosphate + 10-Formyltetrahydrofolate  (cytosol)
   Genes: 47715__SBML_DOTjSBML_DOT__peg_._2679

5. rxn03005, EC 2.1.2.2
   2 H+ + Tetrahydrofolate + N-Formyl-GAR ⇌ H2O + 5-10-Methenyltetrahydrofolate + GAR  (cytosol)
   Genes: 47715__SBML_DOTjSBML_DOT__peg_._62

6. S-Aminomethyldihydrolipoylprotein:(6S)-tetrahydrofolate aminomethyltransferase (ammonia-forming), EC 2.1.2.10
   H2O + 5-10-Methenyltetrahydrofolate ⇌ H+ + 5-Formyltetrahydrofolate  (cytosol)
   Genes: 47715__SBML_DOTjSBML_DOT__peg_._62

7. 5-Formyltetrahydrofolate:L-glutamate N-formiminotransferase, EC 2.1.2.5
   L-Glutamate + 5-Formyltetrahydrofolate ⇌ H+ + Tetrahydrofolate + N-Formyl-L-glutamate  (cytosol)
   Genes: 47715__SBML_DOTjSBML_DOT__peg_._220

8. 5,6,7,8-Tetrahydrofolate:NADP+ oxidoreductase, EC 1.5.1.3
   NADP + Tetrahydrofolate ⇌ NADPH + H+ + Dihydrofolate  (cytosol)
   Genes: 47715__SBML_DOTjSBML_DOT__peg_._17

9. Dihydrofolate:NADP+ oxidoreductase, EC 1.5.1.3
   NADP + Dihydrofolate ⇌ NADPH + H+ + Folate  (cytosol)
   Genes: 47715__SBML_DOTjSBML_DOT__peg_._17

10. 5-Formyltetrahydrofolate cyclo-ligase (ADP-forming), EC 6.3.3.2
   ATP + 5-Formyltetrahydrofolate → ADP + Phosphate + 5-10-Methenyltetrahydrofolate  (cytosol)
   Genes: 47715__SBML_DOTjSBML_DOT__peg_._2072

11. 5-methyltetrahydrofolate:NAD+ oxidoreductase, EC 1.5.1.20
   NAD + 5-Methyltetrahydrofolate ⇌ NADH + H+ + 5-10-Methylenetetrahydrofolate  (cytosol)
   Genes: 47715__SBML_DOTjSBML_DOT__peg_._2753

Genes: 47715__SBML_DOTjSBML_DOT__peg_._2753, 47715__SBML_DOTjSBML_DOT__peg_._233, 47715__SBML_DOTjSBML_DOT__peg_._220, 47715__SBML_DOTjSBML_DOT__peg_._2679, 47715__SBML_DOTjSBML_DOT__peg_._2072, 47715__SBML_DOTjSBML_DOT__peg_._62, 47715__SBML_DOTjSBML_DOT__peg_._17

Subsystem: One carbon pool by folate